pathway_annotated_M_model (cdalldorf/coralme): Transport, Inner Membrane (part 2 of 2)
Organism: an organism or community that the file does not name
197 reactions and 229 genes.
The model file names no subsystems; reactions are grouped by the subsystem or pathway that their identifiers have in BiGG, VMH, KEGG or MetaCyc, so a group may be only a fragment of its pathway.

- ATP [cytosol] + H2O [cytosol] + Phosphatidylethanolamine (dioctadecanoyl, n-C18:0) [cytosol] => ADP [cytosol] + H+ [cytosol] + Phosphatidylethanolamine (dioctadecanoyl, n-C18:0) [periplasm] + Phosphate [cytosol]. Phosphatidylethanolamine transport via ABC system (n-C18:0, periplasm) (EC 3.6.3.-), encoded by G_PA14_66080. MetaNetX MNXR102450.
- ATP [cytosol] + H2O [cytosol] + Phosphatidylethanolamine (dioctadec-11-enoyl, n-C18:1) [cytosol] => ADP [cytosol] + H+ [cytosol] + Phosphatidylethanolamine (dioctadec-11-enoyl, n-C18:1) [periplasm] + Phosphate [cytosol]. Phosphatidylethanolamine transport via ABC system (n-C18:1, periplasm) (EC 3.6.3.-), encoded by G_PA14_66080. MetaNetX MNXR102459.
- ATP [cytosol] + H2O [cytosol] + Phosphatidylglycerol (didodecanoyl, n-C12:0) [cytosol] => ADP [cytosol] + H+ [cytosol] + Phosphatidylglycerol (didodecanoyl, n-C12:0) [periplasm] + Phosphate [cytosol]. Phosphatidylglycerol transport via ABC system (n-C12:0, periplasm), encoded by G_PA14_22440 or G_PA14_49970. MetaNetX MNXR102516.
- ATP [cytosol] + H2O [cytosol] + Phosphatidylglycerol (ditetradecanoyl, n-C14:0) [cytosol] => ADP [cytosol] + H+ [cytosol] + Phosphatidylglycerol (ditetradecanoyl, n-C14:0) [periplasm] + Phosphate [cytosol]. Phosphatidylglycerol transport via ABC system (n-C14:0, periplasm), encoded by G_PA14_22440 or G_PA14_49970. MetaNetX MNXR102517.
- ATP [cytosol] + H2O [cytosol] + Phosphatidylglycerol (ditetradec-7-enoyl, n-C14:1) [cytosol] => ADP [cytosol] + H+ [cytosol] + Phosphatidylglycerol (ditetradec-7-enoyl, n-C14:1) [periplasm] + Phosphate [cytosol]. Phosphatidylglycerol transport via ABC system (n-C14:1, periplasm), encoded by G_PA14_22440 or G_PA14_49970. MetaNetX MNXR102518.
- ATP [cytosol] + H2O [cytosol] + Phosphatidylglycerol (dihexadecanoyl, n-C16:0) [cytosol] => ADP [cytosol] + H+ [cytosol] + Phosphatidylglycerol (dihexadecanoyl, n-C16:0) [periplasm] + Phosphate [cytosol]. Phosphatidylglycerol transport via ABC system (n-C16:0, periplasm) (EC 3.6.3.-), encoded by G_PA14_66080. MetaNetX MNXR102519.
- ATP [cytosol] + H2O [cytosol] + Phosphatidylglycerol (dihexadec-9-enoyl, n-C16:1) [cytosol] => ADP [cytosol] + H+ [cytosol] + Phosphatidylglycerol (dihexadec-9-enoyl, n-C16:1) [periplasm] + Phosphate [cytosol]. Phosphatidylglycerol transport via ABC system (n-C16:1, periplasm) (EC 3.6.3.-), encoded by G_PA14_66080. MetaNetX MNXR102520.
- ATP [cytosol] + H2O [cytosol] + Phosphatidylglycerol (dioctadecanoyl, n-C18:0) [cytosol] => ADP [cytosol] + H+ [cytosol] + Phosphatidylglycerol (dioctadecanoyl, n-C18:0) [periplasm] + Phosphate [cytosol]. Phosphatidylglycerol transport via ABC system (n-C18:0, periplasm) (EC 3.6.3.-), encoded by G_PA14_66080. MetaNetX MNXR102521.
- ATP [cytosol] + H2O [cytosol] + Phosphatidylglycerol (dioctadec-11-enoyl, n-C18:1) [cytosol] => ADP [cytosol] + H+ [cytosol] + Phosphatidylglycerol (dioctadec-11-enoyl, n-C18:1) [periplasm] + Phosphate [cytosol]. Phosphatidylglycerol transport via ABC system (n-C18:1, periplasm) (EC 3.6.3.-), encoded by G_PA14_66080. MetaNetX MNXR102524.
- ATP [cytosol] + H2O [cytosol] + Phosphatidylglycerophosphate (didodecanoyl, n-C12:0) [cytosol] => ADP [cytosol] + H+ [cytosol] + Phosphatidylglycerophosphate (didodecanoyl, n-C12:0) [periplasm] + Phosphate [cytosol]. Phosphatidylglycerophosphate transport via ABC system (n-C12:0, periplasm) (EC 3.6.3.-), encoded by G_PA14_66080. MetaNetX MNXR102550.
- ATP [cytosol] + H2O [cytosol] + Phosphatidylglycerophosphate (ditetradecanoyl, n-C14:0) [cytosol] => ADP [cytosol] + H+ [cytosol] + Phosphatidylglycerophosphate (ditetradecanoyl, n-C14:0) [periplasm] + Phosphate [cytosol]. Phosphatidylglycerophosphate transport via ABC system (n-C14:0, periplasm) (EC 3.6.3.-), encoded by G_PA14_66080. MetaNetX MNXR102551.
- ATP [cytosol] + H2O [cytosol] + Phosphatidylglycerophosphate (ditetradec-7-enoyl, n-C14:1) [cytosol] => ADP [cytosol] + H+ [cytosol] + Phosphatidylglycerophosphate (ditetradec-7-enoyl, n-C14:1) [periplasm] + Phosphate [cytosol]. Phosphatidylglycerophosphate transport via ABC system (n-C14:1, periplasm) (EC 3.6.3.-), encoded by G_PA14_66080. MetaNetX MNXR102552.
- ATP [cytosol] + H2O [cytosol] + Phosphatidylglycerophosphate (dihexadecanoyl, n-C16:0) [cytosol] => ADP [cytosol] + H+ [cytosol] + Phosphatidylglycerophosphate (dihexadecanoyl, n-C16:0) [periplasm] + Phosphate [cytosol]. Phosphatidylglycerophosphate transport via ABC system (n-C16:0, periplasm) (EC 3.6.3.-), encoded by G_PA14_66080. MetaNetX MNXR102553.
- ATP [cytosol] + H2O [cytosol] + Phosphatidylglycerophosphate (dihexadec-9-enoyl, n-C16:1) [cytosol] => ADP [cytosol] + H+ [cytosol] + Phosphatidylglycerophosphate (dihexadec-9-enoyl, n-C16:1) [periplasm] + Phosphate [cytosol]. Phosphatidylglycerophosphate transport via ABC system (n-C16:1, periplasm) (EC 3.6.3.-), encoded by G_PA14_66080. MetaNetX MNXR102554.
- ATP [cytosol] + H2O [cytosol] + Phosphatidylglycerophosphate (dioctadecanoyl, n-C18:0) [cytosol] => ADP [cytosol] + H+ [cytosol] + Phosphatidylglycerophosphate (dioctadecanoyl, n-C18:0) [periplasm] + Phosphate [cytosol]. Phosphatidylglycerophosphate transport via ABC system (n-C18:0, periplasm) (EC 3.6.3.-), encoded by G_PA14_66080. MetaNetX MNXR102555.
- ATP [cytosol] + H2O [cytosol] + Phosphatidylglycerophosphate (dioctadec-11-enoyl, n-C18:1) [cytosol] => ADP [cytosol] + H+ [cytosol] + Phosphatidylglycerophosphate (dioctadec-11-enoyl, n-C18:1) [periplasm] + Phosphate [cytosol]. Phosphatidylglycerophosphate transport via ABC system (n-C18:1, periplasm) (EC 3.6.3.-), encoded by G_PA14_66080. MetaNetX MNXR102558.
- ATP [cytosol] + H2O [cytosol] + Protoheme [cytosol] => ADP [cytosol] + H+ [cytosol] + Protoheme [periplasm] + Phosphate [cytosol]. Protoheme transport via ABC system (periplasm) (EC 3.6.3.41), encoded by G_PA14_45380 and G_PA14_45370 and G_PA14_45350. Rhea 19261, 19262; MetaNetX MNXR102624.
- H+ [periplasm] + L-Phenylalanine [periplasm] <=> H+ [cytosol] + L-Phenylalanine [cytosol]. L-phenylalanine reversible transport via proton symport (periplasm), encoded by G_PA14_53050 or G_PA14_17740 or G_PA14_25270. Rhea 28923, 28924; MetaNetX MNXR102635.
- H+ [periplasm] + Phenylpropanoate [periplasm] <=> H+ [cytosol] + Phenylpropanoate [cytosol]. 3-phenylpropionate transport via proton symport, reversible (periplasm), encoded by G_PA14_37760 or G_PA14_42750. MetaNetX MNXR103135.
- ATP [cytosol] + H2O [cytosol] + L-Proline [periplasm] => ADP [cytosol] + H+ [cytosol] + Phosphate [cytosol] + L-Proline [cytosol]. L-proline transport via ABC system (periplasm) (EC 3.6.3.32), encoded by (G_PA14_67270 and G_PA14_67280 and G_PA14_67300) or (G_PA14_13580 and G_PA14_13590) or (G_PA14_13610 and G_PA14_13600) or (G_PA14_70980 and G_PA14_71000 and G_PA14_71020 and G_PA14_71030). Rhea 29815, 29816; MetaNetX MNXR103210.
- ATP [cytosol] + H2O [cytosol] + L-Prolinylglycine [periplasm] => ADP [cytosol] + H+ [cytosol] + Phosphate [cytosol] + L-Prolinylglycine [cytosol]. L-Prolinylglycine (Pro-Gly) transport via ABC system (periplasm), encoded by (G_PA14_58420 or G_PA14_58350) and G_PA14_58440 and G_PA14_58450 and G_PA14_58470 and G_PA14_58490. MetaNetX MNXR103190.
- Sodium [periplasm] + L-Proline [periplasm] => Sodium [cytosol] + L-Proline [cytosol]. Na+/Proline-L symporter (periplasm), encoded by G_PA14_46110 or G_PA14_54150. Rhea 28967, 28968; MetaNetX MNXR103197.
- ATP [cytosol] + H2O [cytosol] + Putrescine [periplasm] => ADP [cytosol] + H+ [cytosol] + Phosphate [cytosol] + Putrescine [cytosol]. Putrescine transport via ABC system (periplasm) (EC 3.6.3.31), encoded by (G_PA14_07850 and G_PA14_07860 and G_PA14_07890 and G_PA14_07900 and G_PA14_07870) or (G_PA14_03930 and G_PA14_03940 and G_PA14_03950 and G_PA14_03960) or (G_PA14_03920 and G_PA14_03940 and G_PA14_03950 and G_PA14_03960) or (G_PA14_03940 and G_PA14_03950 and G_PA14_03960) or (G_PA14_03940 and G_PA14_03950 and G_PA14_03960) or (G_PA14_29090 and G_PA14_03940 and G_PA14_03950 and G_PA14_03960) or (G_PA14_21910 and G_PA14_21930 and G_PA14_21920 and G_PA14_21960) or (G_PA14_17610 and G_PA14_17620 and G_PA14_17630 and G_PA14_17640). Rhea 29995, 29996; MetaNetX MNXR103338.
- H+ [periplasm] + Putrescine [periplasm] => H+ [cytosol] + Putrescine [cytosol]. Putrescine transport in via proton symport, encoded by G_PA14_38130 or G_PA14_45240. Rhea 28891, 28892; MetaNetX MNXR103340.
- ATP [cytosol] + H2O [cytosol] + D-Ribose [periplasm] => ADP [cytosol] + H+ [cytosol] + Phosphate [cytosol] + D-Ribose [cytosol]. D-ribose transport via ABC system (periplasm) (EC 3.6.3.17), encoded by G_PA14_39320 and G_PA14_39350 and G_PA14_39330. Rhea 29903, 29904; MetaNetX MNXR104034.
- ATP [cytosol] + H2O [cytosol] + Salmochelin-S4 [cytosol] => ADP [cytosol] + H+ [cytosol] + Phosphate [cytosol] + Salmochelin-S4 [periplasm]. Salmochelin S4 transport via ABC system periplasm, no gene assigned. MetaNetX MNXR104260.
- Sodium [periplasm] + L-Serine [periplasm] => Sodium [cytosol] + L-Serine [cytosol]. L-serine via sodium symport (periplasm), encoded by G_PA14_38110. Rhea 29575, 29576; MetaNetX MNXR104346.
- ATP [cytosol] + H2O [cytosol] + Sulfite [periplasm] => ADP [cytosol] + H+ [cytosol] + Phosphate [cytosol] + Sulfite [cytosol]. Sulfite transport via ABC system (periplasm) (EC 3.6.3.25), encoded by (G_PA14_03650 and G_PA14_03680 and G_PA14_03670 and G_PA14_45110) or (G_PA14_03650 and G_PA14_03700 and G_PA14_03680 and G_PA14_03670). MetaNetX MNXR104458.
- 2 H+ [periplasm] + Succinate [periplasm] => 2 H+ [cytosol] + Succinate [cytosol]. Succinate transport via proton symport (2 H) (periplasm), encoded by G_PA14_01460 or G_PA14_49130. Rhea 29303, 29304; MetaNetX MNXR104620.
- ATP [cytosol] + H2O [cytosol] + Sulfoacetate [periplasm] => ADP [cytosol] + H+ [cytosol] + Phosphate [cytosol] + Sulfoacetate [cytosol]. Sulfoacetate transport via ABC system (periplasm) (EC 3.6.3.-, 3.6.3.36), encoded by (G_PA14_12920 and G_PA14_12940 and G_PA14_12960) or (G_PA14_19540 and G_PA14_19580 and G_PA14_19570). MetaNetX MNXR104645.
- ATP [cytosol] + H2O [cytosol] + Taurine [periplasm] => ADP [cytosol] + H+ [cytosol] + Phosphate [cytosol] + Taurine [cytosol]. Taurine transport via ABC system (periplasm) (EC 3.6.3.36, 3.6.3.-), encoded by (G_PA14_12920 and G_PA14_12940 and G_PA14_12960) or (G_PA14_19540 and G_PA14_19580 and G_PA14_19570). Rhea 14613, 14614; MetaNetX MNXR104732.
- H+ [periplasm] + L-Tryptophan [periplasm] <=> H+ [cytosol] + L-Tryptophan [cytosol]. L-tryptophan reversible transport via proton symport (periplasm), encoded by G_PA14_71710. Rhea 28879, 28880; MetaNetX MNXR104950.
- H+ [periplasm] + L-Tyrosine [periplasm] <=> H+ [cytosol] + L-Tyrosine [cytosol]. L-tyrosine reversible transport via proton symport (periplasm), encoded by G_PA14_38730 or G_PA14_53050 or G_PA14_15700 or G_PA14_39750 or G_PA14_25270. Rhea 28875, 28876; MetaNetX MNXR105003.
- 4-Hydroxybenzoate [periplasm] + H+ [periplasm] <=> 4-Hydroxybenzoate [cytosol] + H+ [cytosol]. UHBZ1t LPAREN pp RPAREN, encoded by G_PA14_32660 or G_PA14_02900.
- H+ [periplasm] + Uridine [periplasm] <=> H+ [cytosol] + Uridine [cytosol]. Uridine transport in via proton symport (periplasm), no gene assigned. Rhea 29951, 29952; MetaNetX MNXR105166.
- ATP [cytosol] + H2O [cytosol] + L-Valine [periplasm] => ADP [cytosol] + H+ [cytosol] + Phosphate [cytosol] + L-Valine [cytosol]. L-valine transport via ABC system (periplasm), encoded by (G_PA14_50560 and G_PA14_50550 and G_PA14_50540 and G_PA14_50530 and G_PA14_50520) or (G_PA14_64860 and G_PA14_64870 and G_PA14_64890 and G_PA14_64900 and G_PA14_64880). Rhea 29803, 29804; MetaNetX MNXR105187.
- H+ [periplasm] + L-Valine [periplasm] <=> H+ [cytosol] + L-Valine [cytosol]. L-valine reversible transport via proton symport (periplasm), encoded by G_PA14_39050 or G_PA14_43920. MetaNetX MNXR105188.
- H+ [periplasm] + Vanillate [periplasm] <=> H+ [cytosol] + Vanillate [cytosol]. Vanillateproton symport transport, encoded by G_PA14_64790. MetaNetX MNXR105192.
- H+ [periplasm] + Vanillin [periplasm] <=> H+ [cytosol] + Vanillin [cytosol]. Vanillinproton symport transport, encoded by G_PA14_64790. MetaNetX MNXR105211.
- H+ [periplasm] + Xanthine [periplasm] => H+ [cytosol] + Xanthine [cytosol]. Xanthine transport in via proton symport (periplasm), encoded by G_PA14_04610 or G_PA14_61480 or G_PA14_44950 or G_PA14_26050 or G_PA14_02070. Rhea 29663, 29664; MetaNetX MNXR105227.
- H+ [periplasm] + Pyruvate [periplasm] <=> H+ [cytosol] + Pyruvate [cytosol]. Pyruvate reversible transport via proton symport (periplasm), no gene assigned. MetaNetX MNXR103385.
- (R)-3-Hydroxybutanoate [periplasm] + H+ [periplasm] => (R)-3-Hydroxybutanoate [cytosol] + H+ [cytosol]. Transport of (r)-3-hydroxybutanoate [extraorganism-cytosol](passive), encoded by G_PA14_38580. MetaNetX MNXR96249.
- ATP [cytosol] + Ferribactin Pputida KT2440 specific [cytosol] + H2O [cytosol] => ADP [cytosol] + Ferribactin Pputida KT2440 specific [periplasm] + H+ [cytosol] + Phosphate [cytosol]. Ferribactin  ABC system  cytoplasm to periplasm, encoded by G_PA14_33690.
- ATP [cytosol] + Cobinamide [periplasm] + H2O [cytosol] => ADP [cytosol] + Cobinamide [cytosol] + H+ [cytosol] + Phosphate [cytosol]. Cobinamide transport via ABC system (uptake, periplasm) (EC 3.6.3.33, 3.6.3.34), encoded by (G_PA14_11530 and G_PA14_62280 and G_PA14_62290) or (G_PA14_11530 and G_PA14_26360 and G_PA14_26400). MetaNetX MNXR96467.
- Pseudomonas aeruginosa KDO2-lipidA [cytosol] + ATP [cytosol] + H2O [cytosol] => Pseudomonas aeruginosa KDO2-lipidA [periplasm] + ADP [cytosol] + H+ [cytosol] + Phosphate [cytosol]. KDO(2)-lipid IV A transport via ABC system (periplasm) (EC 3.6.3.-), encoded by G_PA14_66080. Rhea 35247, 35248; MetaNetX MNXR100899.
- Arsenate [periplasm] + H+ [periplasm] <=> Arsenate [cytosol] + H+ [cytosol]. Arsenate reversible transport via symport (periplasm), encoded by G_PA14_55770 or G_PA14_05870. MetaNetX MNXR96074.
- ATP [cytosol] + H2O [cytosol] + Nitrate [periplasm] => ADP [cytosol] + H+ [cytosol] + Nitrate [cytosol] + Phosphate [cytosol]. Nitrate transport via ABC system (periplasm) (EC 3.6.3.26), encoded by G_PA14_34510 and G_PA14_34500 and G_PA14_34520. Rhea 13184, 13183; MetaNetX MNXR101991.
- 4-Hydroxyphenylacetate [periplasm] + H+ [periplasm] => 4-Hydroxyphenylacetate [cytosol] + H+ [cytosol]. 4 hydroxyphenylacetate transport in via proton symport periplasm, encoded by G_PA14_36080. MetaNetX MNXR95020.
- R R 2 3 Butanediol [periplasm] <=> R R 2 3 Butanediol [cytosol]. Butanediol  pasive diffusion, no gene assigned.
- Hydrogen sulfide [cytosol] => Hydrogen sulfide [periplasm]. H2s transport (periplasm), no gene assigned. MetaNetX MNXR100494.
- ATP [cytosol] + H2O [cytosol] + L-Methionine [periplasm] => ADP [cytosol] + H+ [cytosol] + L-Methionine [cytosol] + Phosphate [cytosol]. L-methionine transport via ABC system (periplasm), encoded by (G_PA14_72630 and G_PA14_72620 and G_PA14_72640) or (G_PA14_34260 and G_PA14_34270 and G_PA14_34280). Rhea 29779, 29780; MetaNetX MNXR101489.
- 3 Sodium [cytosol] + Phosphate [cytosol] => 3 Sodium [periplasm] + Phosphate [periplasm]. Phosphate transport in via three Na+ symporter (periplasm), encoded by G_PA14_72230. MetaNetX MNXR102874.
- H+ [periplasm] + Uracil [periplasm] => H+ [cytosol] + Uracil [cytosol]. Uracil transport in via proton symport (periplasm), encoded by G_PA14_61480 or G_PA14_44950 or G_PA14_04610 or G_PA14_26050 or G_PA14_02070. Rhea 29239, 29240; MetaNetX MNXR105148.
- H+ [periplasm] + Shikimate [periplasm] => H+ [cytosol] + Shikimate [cytosol]. Shikimate transport in via proton symport (periplasm), no gene assigned. Rhea 28971, 28972; MetaNetX MNXR104393.
- Urea [periplasm] <=> Urea [cytosol]. Urea transport via facilitate diffusion (periplasm), encoded by G_PA14_45060. Rhea 32799, 32800; MetaNetX MNXR105156.
- Sodium [periplasm] + Sulfate [periplasm] => Sodium [cytosol] + Sulfate [cytosol]. Sulfate transport via sodium symport, encoded by G_PA14_31380 or G_PA14_14360.
- Adenosine [periplasm] + H+ [periplasm] => Adenosine [cytosol] + H+ [cytosol]. Adenosine transport in via proton symport (periplasm), no gene assigned. Rhea 29987, 29988; MetaNetX MNXR95461.
- Sodium [periplasm] + Propionate (n-C3:0) [periplasm] => Sodium [cytosol] + Propionate (n-C3:0) [cytosol]. Na+/Propionate symporter (periplasm), no gene assigned. MetaNetX MNXR103093.
- H+ [periplasm] + Oxalate [cytosol] => H+ [cytosol] + Oxalate [periplasm]. OxalateH antiporter  periplasm, no gene assigned.
- Ethanolamine [periplasm] + H+ [periplasm] => Ethanolamine [cytosol] + H+ [cytosol]. Ethanolamine transport in via proton symport, encoded by G_PA14_45130 or G_PA14_11790. MetaNetX MNXR97975.
- Acetoacetate [periplasm] + H+ [periplasm] <=> Acetoacetate [cytosol] + H+ [cytosol]. Acetoacetate transport via proton symport  (periplasm), encoded by G_PA14_38610. MetaNetX MNXR95207.
- Beta-Alanine [periplasm] + H+ [periplasm] => Beta-Alanine [cytosol] + H+ [cytosol]. Beta-alanine transport in via proton symport (periplasm), encoded by G_PA14_01580. Rhea 29459, 29460; MetaNetX MNXR96212.
- D-Fructose [periplasm] + Phosphoenolpyruvate [cytosol] => D-Fructose 1-phosphate [cytosol] + Pyruvate [cytosol]. D-fructose transport via PEP:Pyr PTS (periplasm), encoded by G_PA14_18250 and G_PA14_18275. MetaNetX MNXR99661.
- ATP [cytosol] + L-Glutamine [periplasm] + H2O [cytosol] => ADP [cytosol] + L-Glutamine [cytosol] + H+ [cytosol] + Phosphate [cytosol]. L-glutamine transport via ABC system (periplasm) (EC 3.6.3.21, 3.6.3.-), encoded by (G_PA14_46910 and G_PA14_46920 and G_PA14_46950 and G_PA14_46930) or (G_PA14_67030 and G_PA14_67040 and G_PA14_67050) or (G_PA14_36200 and G_PA14_36220 and G_PA14_36230). Rhea 29895, 29896; MetaNetX MNXR100258.
- Phosphoenolpyruvate [cytosol] + Sucrose [periplasm] => Pyruvate [cytosol] + Sucrose 6-phosphate [cytosol]. Sucrose transport via PEP:Pyr  (periplasm), no gene assigned.
- Toluene [periplasm] <=> Toluene [cytosol]. Toluene transport via diffusion, no gene assigned.
- L-Arginine [periplasm] + ATP [cytosol] + H2O [cytosol] => ADP [cytosol] + L-Arginine [cytosol] + H+ [cytosol] + Phosphate [cytosol]. L-arginine transport via ABC system (periplasm) (EC 3.6.3.21, 3.6.3.-), encoded by G_PA14_52750 and G_PA14_52770 and G_PA14_52780 and G_PA14_52790. Rhea 29879, 29880; MetaNetX MNXR95952.
- L-Arginine [periplasm] + Ornithine [cytosol] <=> L-Arginine [cytosol] + Ornithine [periplasm]. Arginine/ornithine antiporter (periplasm), encoded by G_PA14_68300 or G_PA14_48850. Rhea 34991, 34992; MetaNetX MNXR95946.
- L-Arginine [cytosol] + H+ [periplasm] => L-Arginine [periplasm] + H+ [cytosol]. L-arginine transport out via proton antiport (cytoplasm to periplasm), encoded by G_PA14_65850. MetaNetX MNXR95954.
- Agmatine [cytosol] + L-Arginine [periplasm] <=> Agmatine [periplasm] + L-Arginine [cytosol]. Arginine/agmatine antiport (periplasm), encoded by G_PA14_41010. Rhea 29651, 29652; MetaNetX MNXR95938.
- ATP [cytosol] + H2O [cytosol] + Ornithine [periplasm] => ADP [cytosol] + H+ [cytosol] + Ornithine [cytosol] + Phosphate [cytosol]. Ornithine transport via ABC system (periplasm) (EC 3.6.3.21, 3.6.3.-), encoded by (G_PA14_52750 and G_PA14_52770 and G_PA14_52780 and G_PA14_52790) or (G_PA14_68090 and G_PA14_68080 and G_PA14_68070 and G_PA14_68060). Rhea 29883, 29884; MetaNetX MNXR102222.
- ATP [cytosol] + Chromate [periplasm] + H2O [cytosol] => ADP [cytosol] + Chromate [cytosol] + H+ [cytosol] + Phosphate [cytosol]. Chromate transport via ABC system (periplasm) (EC 3.6.3.25), encoded by (G_PA14_03650 and G_PA14_03700 and G_PA14_03680 and G_PA14_03670) or (G_PA14_03650 and G_PA14_03680 and G_PA14_03670 and G_PA14_45110). MetaNetX MNXR96912.
- Chromate [cytosol] + H+ [periplasm] => Chromate [periplasm] + H+ [cytosol]. Chromate transport out via proton antiport (cytoplasm to periplasm), encoded by G_PA14_55740. MetaNetX MNXR96913.
- ATP [cytosol] + L-Cysteine [periplasm] + H2O [cytosol] => ADP [cytosol] + L-Cysteine [cytosol] + H+ [cytosol] + Phosphate [cytosol]. L-cysteine uptake via ABC system (periplasm) (EC 3.6.3.21), encoded by G_PA14_04080 and G_PA14_04090. Rhea 29783, 32798; MetaNetX MNXR97025.
- L-Cysteine [cytosol] => L-Cysteine [periplasm]. L-cysteine export via facilitated transport, encoded by G_PA14_63190. Rhea 29655, 29656; MetaNetX MNXR97029.
- Fe2+ [periplasm] + GTP [cytosol] + H2O [cytosol] => Fe2+ [cytosol] + GDP [cytosol] + H+ [cytosol] + Phosphate [cytosol]. Iron (II) transport via ABC system (GTP) (periplasm), encoded by G_PA14_56680. MetaNetX MNXR99502.
- Fe2+ [cytosol] + H+ [periplasm] + Potassium [periplasm] => Fe2+ [periplasm] + H+ [cytosol] + Potassium [cytosol]. Iron(II) transport out via antiport (periplasm), encoded by (G_PA14_31970 and G_PA14_31990 and G_PA14_31010 and G_PA14_05200) or (G_PA14_31970 and G_PA14_31990 and G_PA14_31010 and G_PA14_12610). MetaNetX MNXR99507.
- Potassium [cytosol] + Ammonium [periplasm] => Potassium [periplasm] + Ammonium [cytosol]. Ammonium transport out via K+ antiport (periplasm), encoded by G_PA14_69795 or G_PA14_24780. MetaNetX MNXR101952.
- H+ [periplasm] + Potassium [periplasm] + Zinc [cytosol] => H+ [cytosol] + Potassium [cytosol] + Zinc [periplasm]. Zinc transport out via antiport (periplasm), encoded by G_PA14_05200. MetaNetX MNXR105279.
- H+ [periplasm] + Potassium [periplasm] + Nickel [cytosol] => H+ [cytosol] + Potassium [cytosol] + Nickel [periplasm]. Nickel transport out via antiport (periplasm), encoded by G_PA14_05200. MetaNetX MNXR101957.
- Co2+ [cytosol] + H+ [periplasm] + Potassium [periplasm] => Co2+ [periplasm] + H+ [cytosol] + Potassium [cytosol]. Cobalt transport out via proton antiporter (periplasm), encoded by G_PA14_05200. MetaNetX MNXR96822.
- Cadmium [cytosol] + H+ [periplasm] + Potassium [periplasm] => Cadmium [periplasm] + H+ [cytosol] + Potassium [cytosol]. Cadmium (Cd+2) transport out via proton antiport (periplasm), encoded by G_PA14_05200. MetaNetX MNXR96498.
- ATP [cytosol] + Reduced glutathione [cytosol] + H2O [cytosol] => ADP [cytosol] + Reduced glutathione [periplasm] + H+ [cytosol] + Phosphate [cytosol]. Glutathione export via ABC system (cytoplasm to periplasm), no gene assigned. Rhea 29790, 29791; MetaNetX MNXR100447.
- ATP [cytosol] + Reduced glutathione [periplasm] + H2O [cytosol] => ADP [cytosol] + Reduced glutathione [cytosol] + H+ [cytosol] + Phosphate [cytosol]. Reduced glutathione via ABC system (periplasm), no gene assigned. Rhea 29790, 29791; MetaNetX MNXR100448.
- ATP [cytosol] + H2O [cytosol] + L-Lysine [periplasm] => ADP [cytosol] + H+ [cytosol] + L-Lysine [cytosol] + Phosphate [cytosol]. L-lysine transport via ABC system (periplasm) (EC 3.6.3.21, 3.6.3.-), encoded by (G_PA14_52750 and G_PA14_52770 and G_PA14_52780 and G_PA14_52790) or (G_PA14_68090 and G_PA14_68080 and G_PA14_68070 and G_PA14_68060). Rhea 29887, 29888; MetaNetX MNXR101265.
- H+ [periplasm] + L-Lysine [cytosol] => H+ [cytosol] + L-Lysine [periplasm]. L-lysine transport out via proton antiport (cytoplasm to periplasm), encoded by G_PA14_56770. MetaNetX MNXR101267.
- H+ [periplasm] + L-Lysine [periplasm] => H+ [cytosol] + L-Lysine [cytosol]. L-lysine transport in via proton symport (periplasm), encoded by G_PA14_61250. Rhea 28912, 28913; MetaNetX MNXR101266.
- H+ [periplasm] + Melibiose [periplasm] => H+ [cytosol] + Melibiose [cytosol]. Melibiose transport in via symport (periplasm), no gene assigned. MetaNetX MNXR138587.
- H+ [periplasm] + Melibiose [cytosol] => H+ [cytosol] + Melibiose [periplasm]. Melibiose transport in via antiport (periplasm), encoded by G_PA14_10750. MetaNetX MNXR138588.
- ATP [cytosol] + H2O [cytosol] + Spermidine [periplasm] => ADP [cytosol] + H+ [cytosol] + Phosphate [cytosol] + Spermidine [cytosol]. Spermidine transport via ABC system (periplasm) (EC 3.6.3.31), encoded by (G_PA14_07850 and G_PA14_07860 and G_PA14_07890 and G_PA14_07900 and G_PA14_07870) or (G_PA14_03930 and G_PA14_03940 and G_PA14_03950 and G_PA14_03960) or (G_PA14_03920 and G_PA14_03940 and G_PA14_03950 and G_PA14_03960) or (G_PA14_03940 and G_PA14_03950 and G_PA14_03960) or (G_PA14_03940 and G_PA14_03950 and G_PA14_03960) or (G_PA14_29090 and G_PA14_03940 and G_PA14_03950 and G_PA14_03960) or (G_PA14_21910 and G_PA14_21930 and G_PA14_21920 and G_PA14_21960) or (G_PA14_17610 and G_PA14_17620 and G_PA14_17630 and G_PA14_17640). Rhea 29999, 30000; MetaNetX MNXR104494.
- H+ [periplasm] + Spermidine [cytosol] => H+ [cytosol] + Spermidine [periplasm]. Spermidine transport out via proton antiport (periplasm), encoded by G_PA14_44520 and G_PA14_44530. Rhea 28736, 28737; MetaNetX MNXR104497.
- ATP [cytosol] + H2O [cytosol] + L-Threonine [periplasm] => ADP [cytosol] + H+ [cytosol] + Phosphate [cytosol] + L-Threonine [cytosol]. L-threonine transport via ABC system (periplasm), encoded by G_PA14_50560 and G_PA14_50550 and G_PA14_50540 and G_PA14_50530 and G_PA14_50520. MetaNetX MNXR104849.
- H+ [periplasm] + L-Threonine [cytosol] => H+ [cytosol] + L-Threonine [periplasm]. L-threonine efflux transport via proton antiport (periplasm), encoded by G_PA14_26160 or G_PA14_29100 or G_PA14_46700. Rhea 28995, 28996; MetaNetX MNXR104851.
- Sodium [periplasm] + L-Threonine [periplasm] => Sodium [cytosol] + L-Threonine [cytosol]. L-threonine  via sodium symport (periplasm), encoded by G_PA14_38110. MetaNetX MNXR104842.